MetaCyc:L-leucine degradation I in an organism or community that the file does not name
Subsystem of Model Exported from COBRA Toolbox (emilpaulitz/PCM), a genome-scale metabolic model of an organism or community that the file does not name. It holds 4 reactions and 14 genes.

reaction | equation | compartment | EC | gene rule | PMID
L-Leucine:2-oxoglutarate aminotransferase | alpha-Ketoglutarate, 2-Oxoglutarate + L-Leucine ⇌ Glutamate + 4-Methyl-2-oxopentanoate | chloroplast | 2.6.1.42 | lcl_VAHF01000006.1_prot_TXG59983.1_769 | -
4-methyl-2-oxopentanoate:NAD+ oxidoreductase (CoA-mehtylpropanoylating) | Nicotinamide adenine dinucleotide + Coenzyme A + 4-Methyl-2-oxopentanoate → Nicotinamide adenine dinucleotide - reduced + CO2, carbon dioxide + 3-Methylbutanoyl-CoA | chloroplast | 1.2.1.25 | Potri.T029700 or Potri.010G011300 or Potri.005G185400 or Potri.008G219650 or Potri.008G219700 or Potri.005G064000 or Potri.008G100800 | -
(S)-3-hydroxy-3-methylglutaryl-CoA hydro-lyase (trans-3-methylglutaconyl-CoA-forming) | (S)-3-Hydroxy-3-methylglutaryl-CoA → H2O, water + 3-Methylglutaconyl-CoA | chloroplast | 4.2.1.18 | Potri.001G153300 or Potri.003G080800 | -
(S)-3-hydroxy-3-methylglutaryl-CoA acetoacetate-lyase (acetyl-CoA-forming) | (S)-3-Hydroxy-3-methylglutaryl-CoA → [FA0705] CoA 2:0 [Acetyl coenzyme A] + 4 H+, proton + Acetoacetate | chloroplast | 4.1.3.4 | Potri.001G274100 or Potri.009G068600 or Potri.006G036800 or Potri.016G035100 | -

Genes: lcl_VAHF01000006.1_prot_TXG59983.1_769, Potri.001G153300, Potri.003G080800, Potri.001G274100, Potri.009G068600, Potri.006G036800, Potri.016G035100, Potri.T029700, Potri.010G011300, Potri.005G185400, Potri.008G219650, Potri.008G219700, Potri.005G064000, Potri.008G100800